One subsystem of Lreu_ca_gp_0531 (Lactobacillus_reuteri_MM41A_GEM), a genome-scale metabolic model of Limosilactobacillus reuteri: 4 reactions and 5 genes.
The model file names no subsystems; reactions are grouped by the subsystem or pathway that their identifiers have in BiGG, VMH, KEGG or MetaCyc, so a group may be only a fragment of its pathway.

1. FMN reductase  NADPH dependent
   FMN + H+ + NADPH => Flavin mononucleotide reduced + NADP+  (cytosol)
   Genes: G_MBLCLPDI_01718

2. Menaquinol oxidase  71 protons
   2 H+ [cytosol] + Menaquinol 7 [cytosol] + 0.5 O2 [cytosol] => H2O [cytosol] + 2 H+ [extracellular space] + Menaquinone 7 [cytosol]
   Genes: G_MBLCLPDI_00555 and G_MBLCLPDI_00556

3. NADH dehydrogenase  Menaquinone 7  no proton
   H+ + Menaquinone 7 + NADH => Menaquinol 7 + NAD+  (cytosol)
   Genes: G_MBLCLPDI_00559

4. Nitrate reductase
   2 H+ [cytosol] + Menaquinol 7 [cytosol] + Nitrate [cytosol] => H2O [cytosol] + 2 H+ [extracellular space] + Menaquinone 7 [cytosol] + Nitrite [cytosol]
   Genes: G_MBLCLPDI_01102

Subsystem: Membrane bioenergetics